Propanoate metabolism in an organism or community that the file does not name
Subsystem of SRR9275274.asm1 (Gibbons-Lab/2021_microbiome_course_data), a genome-scale metabolic model of an organism or community that the file does not name. It holds 5 reactions and 4 genes.
The model file names no subsystems; reactions are grouped by the subsystem or pathway that their identifiers have in BiGG, VMH, KEGG or MetaCyc, so a group may be only a fragment of its pathway.

1. Acetyl-CoA synthase (propionate), EC 6.2.1.17
   ATP + CoA + Propionate (n-C3:0) -> AMP + Propanoyl-CoA + Diphosphate  (cytosol)
   Genes: k141_32_108

2. PACPT_1
   CoA + Propionyladenylate <-> AMP + Propanoyl-CoA  (cytosol)
   Genes: k141_32_108

3. Propionyl-CoA carboxylase, EC 6.4.1.3
   ATP + Bicarbonate + Propanoyl-CoA -> ADP + H+ + (S)-Methylmalonyl-CoA + Phosphate  (cytosol)
   Genes: k141_85_37 or k141_89_107 or (k141_85_36 and k141_85_37)

4. APAT_1
   ATP + Propionate (n-C3:0) <-> Propionyladenylate + Diphosphate  (cytosol)
   Genes: k141_32_108

5. (S)-Methylmalonate semialdehyde:NAD+ oxidoreductase (CoA-propanoylating), EC 1.2.1.27
   CoA + (S)-Methylmalonate semialdehyde + NAD+ -> CO2 + NADH + Propanoyl-CoA  (cytosol)